Path2Models BMID000000140714: One carbon pool by folate
Organism: Pseudomonas syringae pv. syringae (strain B728a)
27 reactions and 35 genes.
The model assigns no subsystems; reactions are grouped by the KEGG pathway of their KEGG reaction, so a group may be only a fragment of its pathway. Arrows are two-way because the pipeline did not curate directions.

1. 5,10-Methylenetetrahydrofolate:dUMP C-methyltransferase (MNXR5095_i), EC 2.1.1.45
   (6R)-5,10-methylenetetrahydrofolate + dUMP ⇌ dTMP + dihydrofolate(2-)  (intracellular)
   Genes: Psyr_4840 or MetaCyc_GJ94_4915_MONOMER
   KEGG R02101

2. 5,6,7,8-tetrahydrofolate:NAD+ oxidoreductase (MNXR14705_i), EC 1.5.1.3
   H(+) + NADH(2-) + dihydrofolate(2-) ⇌ (6S)-5,6,7,8-tetrahydrofolate + NAD(+)  (intracellular)
   Genes: Psyr_1021 or Psyr_4737
   KEGG R00936

3. dihydrofolate:NAD+ oxidoreductase (MNXR14999_i), EC 1.5.1.3
   H(+) + NADH(2-) + folate ⇌ dihydrofolate(2-) + NAD(+)  (intracellular)
   Genes: Psyr_4737
   KEGG R02235

4. 5,6,7,8-tetrahydrofolate:NADP+ oxidoreductase (MNXR1561_i), EC 1.5.1.3
   H(+) + dihydrofolate(2-) + NADPH ⇌ NADP(+) + (6S)-5,6,7,8-tetrahydrofolate  (intracellular)
   Genes: Psyr_1021 or Psyr_4737 or MetaCyc_GJ94_4812_MONOMER
   KEGG R00939

5. dihydrofolate:NADP+ oxidoreductase (MNXR2269_i), EC 1.5.1.3
   H(+) + NADPH + folate ⇌ dihydrofolate(2-) + NADP(+)  (intracellular)
   Genes: Psyr_4737
   KEGG R02236

6. 5-methyltetrahydrofolate:NADP+ oxidoreductase (MNXR3645_i), EC 1.5.1.20, 1.7.99.5
   H(+) + (6R)-5,10-methylenetetrahydrofolate + NADPH ⇌ 5-methyltetrahydrofolate(2-) + NADP(+)  (intracellular)
   Genes: Psyr_0459
   KEGG R01224

7. 5-Methyltetrahydrofolate:L-homocysteine S-methyltransferase (MNXR3495_i), EC 2.1.1.13, 2.1.1.14
   L-methionine zwitterion + (6S)-5,6,7,8-tetrahydrofolate ⇌ homocysteine zwitterion + 5-methyltetrahydrofolate(2-)  (intracellular)
   Genes: Psyr_2464 or Psyr_2855 or Psyr_3916 or MetaCyc_GJ94_2506_MONOMER
   KEGG R00946

8. 5-methyltetrahydrofolate:NAD+ oxidoreductase (MNXR3644_i), EC 1.5.1.20
   H(+) + NADH(2-) + (6R)-5,10-methylenetetrahydrofolate ⇌ 5-methyltetrahydrofolate(2-) + NAD(+)  (intracellular)
   Genes: Psyr_0459 or MetaCyc_GJ94_460_MONOMER
   KEGG R07168

9. 5-methyltetrahydrofolate:ferredoxin oxidoreductase (MNXR8683_i), EC 1.5.7.1
   2 H(+) + 2 reduced ferredoxin + (6R)-5,10-methylenetetrahydrofolate ⇌ 2 oxidized ferredoxin + 5-methyltetrahydrofolate(2-)  (intracellular)
   Genes: Psyr_0459
   KEGG R01217

10. Trimethylsulfonium:tetrahydrofolate N-methyltransferase (MNXR15078_i), EC 2.1.1.19
   H(+) + 5-methyltetrahydrofolate(2-) + dimethyl sulfide ⇌ trimethylsulfonium + (6S)-5,6,7,8-tetrahydrofolate  (intracellular)
   KEGG R02573

11. 10-Formyltetrahydrofolate:5'-phosphoribosylglycinamide formyltransferase (MNXR2551_i), EC 2.1.2.2
   H(+) + N(2)-formyl-N(1)-(5-phospho-D-ribosyl)glycinamide(2-) + (6S)-5,6,7,8-tetrahydrofolate ⇌ 10-formyltetrahydrofolate(2-) + N(1)-(5-phospho-D-ribosyl)glycinamide(1-)  (intracellular)
   Genes: Psyr_1277 or Psyr_3690 or Psyr_4406 or MetaCyc_GJ94_3750_MONOMER
   KEGG R04325

12. 10-Formyltetrahydrofolate:5'-phosphoribosyl-5-amino-4-imidazolecarboxamide formyltransferase (MNXR588_i), EC 2.1.2.3
   10-formyltetrahydrofolate(2-) + 5-amino-1-(5-phospho-D-ribosyl)imidazole-4-carboxamide(2-) ⇌ 5-formamido-1-(5-phospho-D-ribosyl)imidazole-4-carboxamide(2-) + (6S)-5,6,7,8-tetrahydrofolate  (intracellular)
   Genes: Psyr_4406 or Psyr_1277 or Psyr_3690 or MetaCyc_GJ94_4471_MONOMER
   KEGG R04560

13. 5,10-Methylenetetrahydrofolate:glycine hydroxymethyltransferase (MNXR2619_i), EC 2.1.2.1
   (6R)-5,10-methylenetetrahydrofolate + H2O + glycine ⇌ L-serine + (6S)-5,6,7,8-tetrahydrofolate  (intracellular)
   Genes: Psyr_4270 or Psyr_4712 or Psyr_0246 or Psyr_1095 or MetaCyc_GJ94_4335_MONOMER or MetaCyc_GJ94_4787_MONOMER
   KEGG R00945

14. S-aminomethyldihydrolipoylprotein:(6S)-tetrahydrofolate aminomethyltransferase (ammonia-forming) (MNXR55550_i), EC 2.1.2.10
   NH4(+) + dihydrolipoylprotein + (6R)-5,10-methylenetetrahydrofolate ⇌ (6S)-5,6,7,8-tetrahydrofolate + S(8)-aminomethyldihydrolipoylprotein  (intracellular)
   Genes: Psyr_0246 or Psyr_1095 or Psyr_4270 or Psyr_4712
   KEGG R04125

15. 10-Formyltetrahydrofolate amidohydrolase (MNXR2317_i), EC 3.5.1.10
   H2O + 10-formyltetrahydrofolate(2-) ⇌ H(+) + formate + (6S)-5,6,7,8-tetrahydrofolate  (intracellular)
   Genes: Psyr_2226 or Psyr_4018 or Psyr_4717 or MetaCyc_GJ94_2266_MONOMER or MetaCyc_GJ94_4079_MONOMER or MetaCyc_GJ94_4792_MONOMER
   KEGG R00944

16. Formate:tetrahydrofolate ligase (ADP-forming) (MNXR2319_i), EC 3.5.4.9, 6.3.4.3
   ATP + formate + (6S)-5,6,7,8-tetrahydrofolate ⇌ 10-formyltetrahydrofolate(2-) + ADP + phosphate  (intracellular)
   Genes: Psyr_1277 or Psyr_3690 or Psyr_4406 or MetaCyc_GJ94_2265_MONOMER
   KEGG R00943

17. 5,10-Methenyltetrahydrofolate 5-hydrolase (decyclizing) (MNXR3641_i), EC 3.5.4.9, 6.3.4.3
   H2O + (6R)-5,10-methenyltetrahydrofolate ⇌ H(+) + 10-formyltetrahydrofolate(2-)  (intracellular)
   Genes: Psyr_1743 or Psyr_2225 or MetaCyc_GJ94_2265_MONOMER
   KEGG R01655

18. 10-Formyltetrahydrofolate:L-methionyl-tRNA N-formyltransferase (MNXR55425_i), EC 2.1.2.9
   (6S)-5,6,7,8-tetrahydrofolate + N-formylmethionyl-tRNA(fMet) ⇌ 10-formyltetrahydrofolate(2-) + Met-tRNA(Met)  (intracellular)
   Genes: Psyr_0018
   KEGG R03940

19. R04326 (MNXR15637_i), EC 2.1.2.2
   H2O + N(1)-(5-phospho-D-ribosyl)glycinamide(1-) + (6R)-5,10-methenyltetrahydrofolate ⇌ 2 H(+) + N(2)-formyl-N(1)-(5-phospho-D-ribosyl)glycinamide(2-) + (6S)-5,6,7,8-tetrahydrofolate  (intracellular)
   Genes: Psyr_1277 or Psyr_3690
   KEGG R04326

20. 5,6,7,8-tetrahydrofolate:NAD+ oxidoreductase (MNXR14706_i), EC 1.5.1.3
   2 H(+) + 2 NADH(2-) + folate ⇌ (6S)-5,6,7,8-tetrahydrofolate + 2 NAD(+)  (intracellular)
   Genes: Psyr_4737
   KEGG R00937

21. 5,10-methylenetetrahydrofolate:NAD+ oxidoreductase (MNXR3643_i), EC 1.5.1.15, 1.5.1.5
   (6R)-5,10-methylenetetrahydrofolate + NAD(+) ⇌ NADH(2-) + (6R)-5,10-methenyltetrahydrofolate  (intracellular)
   Genes: Psyr_1743 or Psyr_2225 or MetaCyc_GJ94_1773_MONOMER
   KEGG R01218

22. 5,10-methylenetetrahydrofolate:NADP+ oxidoreductase (MNXR3642_i), EC 1.5.1.5
   (6R)-5,10-methylenetetrahydrofolate + NADP(+) ⇌ (6R)-5,10-methenyltetrahydrofolate + NADPH  (intracellular)
   Genes: Psyr_1743 or Psyr_2225 or MetaCyc_GJ94_1773_MONOMER
   KEGG R01220

23. 5-Formyltetrahydrofolate cyclo-ligase (ADP-forming) (MNXR55443_i), EC 6.3.3.2
   H(+) + ATP + 5-Formyltetrahydrofolate ⇌ H(+) + (6R)-5,10-methenyltetrahydrofolate + ADP + phosphate  (intracellular)
   Genes: Psyr_0317
   KEGG R02301

24. S-Aminomethyldihydrolipoylprotein:(6S)-tetrahydrofolate aminomethyltransferase (ammonia-forming) (MNXR55428_i), EC 2.1.2.10
   H2O + (6R)-5,10-methenyltetrahydrofolate ⇌ H(+) + 5-Formyltetrahydrofolate  (intracellular)
   Genes: Psyr_0246 or Psyr_1095
   KEGG R02300

25. 5,6,7,8-tetrahydrofolate:NADP+ oxidoreductase (MNXR14707_i), EC 1.5.1.3
   2 H(+) + 2 NADPH + folate ⇌ 2 NADP(+) + (6S)-5,6,7,8-tetrahydrofolate  (intracellular)
   Genes: Psyr_4737
   KEGG R00940

26. 5-Formiminotetrahydrofolate:L-glutamate N-formiminotransferase (MNXR32839_i), EC 2.1.2.5, 4.3.1.4
   L-glutamate + 5-formimidoyltetrahydrofolate(2-) ⇌ N-formimidoyl-L-glutamate(1-) + (6S)-5,6,7,8-tetrahydrofolate  (intracellular)
   Genes: Psyr_4836
   KEGG R02287

27. 5,10-Methylenetetrahydrofolate:D-alanine 2-hydroxymethyltransferase (MNXR14750_i), EC 2.1.2.7
   D-alanine zwitterion + (6R)-5,10-methylenetetrahydrofolate + H2O ⇌ 2-methylserine zwitterion + (6S)-5,6,7,8-tetrahydrofolate  (intracellular)
   Genes: Psyr_0246 or Psyr_1095 or Psyr_4270 or Psyr_4712
   KEGG R01225

Genes: Psyr_1277, Psyr_3690, Psyr_4406, MetaCyc_GJ94_3750_MONOMER, MetaCyc_GJ94_4471_MONOMER, Psyr_4840, MetaCyc_GJ94_4915_MONOMER, Psyr_4270, Psyr_4712, Psyr_0246, Psyr_1095, MetaCyc_GJ94_4335_MONOMER, MetaCyc_GJ94_4787_MONOMER, Psyr_2464, Psyr_2855, Psyr_3916, MetaCyc_GJ94_2506_MONOMER, Psyr_2226, Psyr_4018, Psyr_4717, MetaCyc_GJ94_2266_MONOMER, MetaCyc_GJ94_4079_MONOMER, MetaCyc_GJ94_4792_MONOMER, Psyr_1021, Psyr_4737, MetaCyc_GJ94_4812_MONOMER, Psyr_0459, MetaCyc_GJ94_460_MONOMER, Psyr_1743, Psyr_2225, MetaCyc_GJ94_2265_MONOMER, MetaCyc_GJ94_1773_MONOMER, Psyr_0317, Psyr_0018, Psyr_4836